AGORA2 Escherichia coli P0302308 2: Heme synthesis
Organism: Escherichia coli P0302308 2
9 reactions and 8 genes.

reaction | equation | compartment | EC | gene rule | PMID
FCLTc: Ferrochelatase, Cytosol | Fe2+ + Protoporphyrin -> 2 proton + Protoheme | cytosol | - | ECP03023082_RS02345 | -
HEMEOS: Heme O synthase | Farnesyl diphosphate + Water + Protoheme -> Heme O + Diphosphate | cytosol | 2.5.1.- | ECP03023082_RS02105 | -
G1SAT: glutamate-1-semialdehyde aminotransferase | L-Glutamate 1-semialdehyde <-> 5-Amino-4-oxopentanoate | cytosol | 5.4.3.8 | ECP03023082_RS00850 | -
PPBNGS: Porphobilinogen Synthase | 2 5-Amino-4-oxopentanoate -> 2 Water + proton + Porphobilinogen | cytosol | 4.2.1.24 | ECP03023082_RS01800 | -
HMBS: Hydroxymethylbilane Synthase | Water + 4 Porphobilinogen -> Hydroxymethylbilane + 4 Ammonium | cytosol | 2.5.1.61, 4.3.1.8 | ECP03023082_RS21160 | -
UPP3S: Uroporphyrinogen-Iii Synthase | Hydroxymethylbilane -> Water + Uroporphyrinogen III | cytosol | 4.2.1.75 | ECP03023082_RS21155 | -
UPPDC1: Uroporphyrinogen Decarboxylase (Uroporphyrinogen Iii) | 4 proton + Uroporphyrinogen III -> 4 Carbon dioxide + Coproporphyrinogen III | cytosol | 4.1.1.37 | ECP03023082_RS18425 | -
CPPPGO: Coproporphyrinogen Oxidase (O2 Required) | Coproporphyrinogen III + 2 proton + O2 -> 2 Carbon dioxide + 2 Water + Protoporphyrinogen IX | cytosol | 1.3.3.3 | ECP03023082_RS13565 | -
UPPDC2b: uroporphyrinogen decarboxylase (uroporphyrinogen I) | UroporphyrinogenI + 4 proton -> 4 Carbon dioxide + Coproporphyrinogen I | cytosol | 4.1.1.37 | ECP03023082_RS18425 | -

Genes: ECP03023082_RS13565, ECP03023082_RS02345, ECP03023082_RS00850, ECP03023082_RS02105, ECP03023082_RS21160, ECP03023082_RS01800, ECP03023082_RS21155, ECP03023082_RS18425